Arginine and proline metabolism in Catenibacterium sp. CAG:290
Subsystem of 1262767.0 (lanl/friendlyNets), a genome-scale metabolic model of Catenibacterium sp. CAG:290. It holds 18 reactions and 14 genes.
The model file names no subsystems; reactions are grouped by the subsystem or pathway that their identifiers have in BiGG, VMH, KEGG or MetaCyc, so a group may be only a fragment of its pathway.

reaction | equation | compartment | EC | gene rule | PMID
N2-Acetyl-L-ornithine:2-oxoglutarate aminotransferase | 2-Oxoglutarate + N-Acetylornithine <=> 2-Acetamido-5-oxopentanoate + L-Glutamate | cytosol | 2.6.1.11 | CDE28084.1 | -
ATP:L-glutamate 5-phosphotransferase | L-Glutamate + ATP => L-Glutamyl 5-phosphate + ADP | cytosol | 2.7.2.11 | CDE28675.1 | -
L-glutamate-5-semialdehyde:NADP+ 5-oxidoreductase (phosphorylating) | NADPH + H+ + L-Glutamyl 5-phosphate => L-Glutamate5-semialdehyde + NADP + Phosphate | cytosol | 1.2.1.41 | CDE28674.1 | -
L-glutamate 5-semialdehyde dehydratase (spontaneous) | L-Glutamate5-semialdehyde => H2O + H+ + 1-Pyrroline-5-carboxylate | cytosol | - | - | -
L-Proline:NADP+ 5-oxidoreductase | NADP + L-Proline <=> 1-Pyrroline-5-carboxylate + NADPH + 2 H+ | cytosol | 1.5.1.2 | CDE28317.1 | -
L-Proline:NAD+ 5-oxidoreductase | NAD + L-Proline <=> NADH + 2 H+ + 1-Pyrroline-5-carboxylate | cytosol | 1.5.1.2 | CDE28317.1 | -
Acetyl-CoA:L-glutamate N-acetyltransferase | Acetyl-CoA + L-Glutamate => N-Acetyl-L-glutamate + CoA + H+ | cytosol | 2.3.1.1 | CDE27016.1 or CDE28561.1 | -
N2-Acetyl-L-ornithine:L-glutamate N-acetyltransferase | N-Acetylornithine + L-Glutamate <=> Ornithine + N-Acetyl-L-glutamate | cytosol | 2.3.1.35 | CDE27016.1 | -
N2-Acetyl-L-ornithine amidohydrolase | H2O + N-Acetylornithine <=> Acetate + Ornithine | cytosol | 3.5.1.14, 3.5.1.16 | CDE28363.1 | -
N-acetyl-L-citrulline amidohydrolase | N-Acetyl-L-citrulline + H2O <=> Acetate + Citrulline | cytosol | 3.5.1.16 | CDE28363.1 | -
Carbamoyl-phosphate:L-ornithine carbamoyltransferase | Ornithine + Carbamoylphosphate => Phosphate + H+ + Citrulline | cytosol | 2.1.3.3 | CDE27958.1 | -
ATP:N-acetyl-L-glutamate 5-phosphotransferase | ATP + N-Acetyl-L-glutamate <=> n-acetylglutamyl-phosphate + ADP | cytosol | 2.7.2.8 | CDE27017.1 | -
N-acetyl-L-glutamate-5-semialdehyde:NADP+ 5-oxidoreductase (phosphrylating) | NADPH + H+ + n-acetylglutamyl-phosphate => NADP + Phosphate + 2-Acetamido-5-oxopentanoate | cytosol | 1.2.1.38 | CDE27015.1 | -
L-arginine carboxy-lyase (agmatine-forming) | L-Arginine + H+ => Agmatine + CO2 | cytosol | 4.1.1.19 | CDE28562.1 | -
L-Arginine amidinohydrolase | H2O + L-Arginine => Urea + Ornithine | cytosol | 3.5.3.1 | CDE28376.1 | -
N-Carbamoylputrescine amidohydrolase | N-Carbamoylputrescine + H2O + 2 H+ => CO2 + NH3 + Putrescine | cytosol | 3.5.1.53 | CDE28563.1 | -
4-Aminobutyraldehyde:NAD+ oxidoreductase | 4-Aminobutanal + H2O + NADP => GABA + NADPH + 2 H+ | cytosol | 1.2.1.3 | CDE28897.1 | -
4-aminobutanal:NAD+ 1-oxidoreductase | H2O + NAD + 4-Aminobutanal => NADH + 2 H+ + GABA | cytosol | 1.2.1.-, 1.2.1.19, 1.2.1.3 | CDE28897.1 | -